Arginine and proline metabolism in Streptococcus pneumoniae GA43265
Subsystem of AGORA2 Streptococcus pneumoniae GA43265, a genome-scale metabolic model of Streptococcus pneumoniae GA43265, version 2.01. It holds 14 reactions and 10 genes.

reaction | equation | compartment | EC | gene rule | PMID
5DOAN: 5-deoxyadenosine nuclosidase | 5-Deoxyadenosine + H2O → 5-deoxyribose + Adenine | cytosol | - | - | -
ADMDC: Adenosylmethionine Decarboxylase | S-Adenosyl-L-methionine + H+ → S-Adenosylmethioninamine + CO2 | cytosol | 4.1.1.50 | - | -
ARGDA: Arginine deiminase | L-arginine + H2O → L-citrulline + Ammonium | cytosol | 3.5.3.6 | SPAR77_RS13610 | -
ARGDC: arginine decarboxylase | L-arginine + H+ → agmatinium(2+) + CO2 | cytosol | 4.1.1.19 | SPAR77_RS07615 | -
AGMD: Agmantine deiminase | agmatinium(2+) + H2O → N-Carbamoylputrescine + Ammonium | cytosol | 3.5.3.12 | SPAR77_RS07645 | -
CBMKr: Carbamate kinase | ATP + CO2 + Ammonium ⇌ ADP + Carbamoyl phosphate + 2 H+ | cytosol | 2.7.2.2 | SPAR77_RS13620 | -
EHGLAT: L-Erythro-4-Hydroxyglutamate:2-Oxoglutarate Aminotransferase | 2-Oxoglutarate + erythro-4-hydroxy-L-glutamate(1-) → 4-hydroxy-2-oxoglutarate(2-) + L-glutamate | cytosol | 2.6.1.1 | SPAR77_RS10350 | -
DDPGA: 2-dehydro-3-deoxy-phosphogluconate aldolase | 4-hydroxy-2-oxoglutarate(2-) ⇌ glyoxylate + Pyruvate | cytosol | 4.1.2.14 | SPAR77_RS04805 and SPAR77_RS04805 | -
GLU5K: glutamate 5-kinase | ATP + L-glutamate → ADP + L-Glutamate 5-phosphate | cytosol | 2.7.2.11 | 760818.3.911.peg | -
G5SDr: Glutamate-5-semialdehyde dehydrogenase, reversible | L-Glutamate 5-phosphate + H+ + NADPH ⇌ L-Glutamate 5-semialdehyde + NADP+ + phosphate | cytosol | 1.2.1.41 | 760818.3.912.peg | -
MTAN: methylthioadenosine nucleosidase | 5-Methylthioadenosine + H2O → 5-Methylthio-D-ribose + Adenine | cytosol | 3.2.2.16 | SPAR77_RS07995 and SPAR77_RS07995 | -
ORNTA: ornithine transaminase | 2-Oxoglutarate + Ornithine → L-Glutamate 5-semialdehyde + L-glutamate | cytosol | 2.6.1.13 | - | -
P5CRyr: L-ProlineNADP+ 5-oxidoreductase | NADP+ + L-proline ⇌ 1-Pyrroline-5-carboxylate + 2 H+ + NADPH | cytosol | 1.5.1.2 | SPAR77_RS07705 | -
PRO1x: L-ProlineNAD+ 5-Oxidoreductase | NAD+ + L-proline → 1-Pyrroline-5-carboxylate + 2 H+ + NADH | cytosol | 1.5.1.2, 1.5.99.8 | SPAR77_RS07705 | -

Genes: SPAR77_RS07645, SPAR77_RS13610, SPAR77_RS07615, SPAR77_RS13620, SPAR77_RS04805, SPAR77_RS10350, 760818.3.912.peg, 760818.3.911.peg, SPAR77_RS07995, SPAR77_RS07705